Pathway: Nucleotide metabolism - Halorubrum lacusprofundi
KEGG pathway hla01232
Organism: Halorubrum lacusprofundi (Prokaryotes > Archaea > Methanobacteriota > Halorubrum)
Derived from the reference map by orthology, which does not show that the pathway is active here.
Class: Pathway map

[Deoxyribonucleotide biosynthesis, ADP/GDP/CDP/UDP => dATP/dGTP/dCTP/dUTP (module M00053, complete in this genome)]
(1) ADP => dADP. dADP + Thioredoxin disulfide + H2O <=> Thioredoxin + ADP (R02017, EC 1.17.4.1). Catalysed by ribonucleoside-diphosphate reductase alpha chain: Hlac_2375, Hlac_2944; ribonucleoside-diphosphate reductase beta chain: Hlac_2945.
(2) dADP <=> dATP. ATP + dADP <=> ADP + dATP (R01137, EC 2.7.4.6). Catalysed by nucleoside-diphosphate kinase: Hlac_1845.
(3) New starting compound: GDP => dGDP. dGDP + Thioredoxin disulfide + H2O <=> GDP + Thioredoxin (R02019, EC 1.17.4.1). Catalysed by ribonucleoside-diphosphate reductase alpha chain: Hlac_2375, Hlac_2944; ribonucleoside-diphosphate reductase beta chain: Hlac_2945.
(4) dGDP <=> dGTP. ATP + dGDP <=> ADP + dGTP (R01857, EC 2.7.4.6). Catalysed by nucleoside-diphosphate kinase: Hlac_1845.
(5) New starting compound: CDP => dCDP. dCDP + Thioredoxin disulfide + H2O <=> Thioredoxin + CDP (R02024, EC 1.17.4.1). Catalysed by ribonucleoside-diphosphate reductase alpha chain: Hlac_2375, Hlac_2944; ribonucleoside-diphosphate reductase beta chain: Hlac_2945.
(6) dCDP <=> dCTP. ATP + dCDP <=> ADP + dCTP (R02326, EC 2.7.4.6). Catalysed by nucleoside-diphosphate kinase: Hlac_1845.
(7) New starting compound: UDP <=> dUDP. dUDP + Thioredoxin disulfide + H2O <=> Thioredoxin + UDP (R02018, EC 1.17.4.1). Catalysed by ribonucleoside-diphosphate reductase alpha chain: Hlac_2375, Hlac_2944; ribonucleoside-diphosphate reductase beta chain: Hlac_2945.
(8) dUDP <=> dUTP. ATP + dUDP <=> ADP + dUTP (R02331, EC 2.7.4.6). Catalysed by nucleoside-diphosphate kinase: Hlac_1845.

[Pyrimidine deoxyribonucleotide biosynthesis, UDP => dTTP (module M00938, complete in this genome)]
(1) UDP <=> dUDP. Reaction R02018 (Hlac_2375, Hlac_2944, Hlac_2945), as in step 7 of module M00053.
(2) dUDP <=> dUTP. Reaction R02331 (Hlac_1845), as in step 8 of module M00053.
(3) dUTP => dUMP. dUTP + H2O <=> dUMP + Diphosphate (R02100, EC 3.6.1.23). Catalysed by dUTP diphosphatase: Hlac_0097.
(4) dUMP => dTMP. dUMP + 5,10-Methylenetetrahydrofolate <=> Dihydrofolate + dTMP (R02101, EC 2.1.1.45). Catalysed by thymidylate synthase: Hlac_2166.
(5) dTMP => dTDP. ATP + dTMP <=> ADP + dTDP (R02094, EC 2.7.4.9). Catalysed by dTMP kinase: Hlac_1888.
(6) dTDP <=> dTTP. ATP + dTDP <=> ADP + dTTP (R02093, EC 2.7.4.6). Catalysed by nucleoside-diphosphate kinase: Hlac_1845.

[Pyrimidine ribonucleotide biosynthesis, UMP => UDP/UTP,CDP/CTP (module M00052, complete in this genome)]
(1) UMP <=> UDP. ATP + UMP <=> ADP + UDP (R00158, EC 2.7.4.22). Catalysed by uridylate kinase: Hlac_2386.
(2) UDP <=> UTP. ATP + UDP <=> ADP + UTP (R00156, EC 2.7.4.6). Catalysed by nucleoside-diphosphate kinase: Hlac_1845.
(3) UTP => CTP. ATP + UTP + Ammonia <=> ADP + Orthophosphate + CTP (R00571, EC 6.3.4.2). Catalysed by CTP synthase: Hlac_2594. Alternatively: ATP + UTP + L-Glutamine + H2O <=> ADP + Orthophosphate + CTP + L-Glutamate (R00573, EC 6.3.4.2). Catalysed by CTP synthase: Hlac_2594.
(4) CTP <=> CDP. ATP + CDP <=> ADP + CTP (R00570, EC 2.7.4.6). Catalysed by nucleoside-diphosphate kinase: Hlac_1845.

[Adenine ribonucleotide biosynthesis, IMP => ADP,ATP (module M00049, complete in this genome)]
(1) IMP => N6-(1,2-Dicarboxyethyl)-AMP. GTP + IMP + L-Aspartate <=> GDP + Orthophosphate + N6-(1,2-Dicarboxyethyl)-AMP (R01135, EC 6.3.4.4). Catalysed by adenylosuccinate synthase: Hlac_1323.
(2) N6-(1,2-Dicarboxyethyl)-AMP => AMP. N6-(1,2-Dicarboxyethyl)-AMP <=> Fumarate + AMP (R01083, EC 4.3.2.2). Catalysed by adenylosuccinate lyase: Hlac_0924.
(3) AMP <=> ADP. ATP + AMP <=> 2 ADP (R00127, EC 2.7.4.3). Catalysed by adenylate kinase: Hlac_1912; adenylate kinase: Hlac_1343.
(4) ADP <=> ATP. ATP + NDP <=> ADP + Nucleoside triphosphate (R00331, EC 2.7.4.6). Catalysed by nucleoside-diphosphate kinase: Hlac_1845.

[Guanine ribonucleotide biosynthesis, IMP => GDP,GTP (module M00050, partly present)]
(1) IMP => Xanthosine 5'-phosphate. IMP + NAD+ + H2O <=> Xanthosine 5'-phosphate + NADH + H+ (R01130, EC 1.1.1.205). Catalysed by IMP dehydrogenase: Hlac_1209, Hlac_1766.
(2) Xanthosine 5'-phosphate => GMP. ATP + Xanthosine 5'-phosphate + Ammonia <=> AMP + Diphosphate + GMP (R01230, EC 6.3.5.2). Catalysed by GMP synthase (glutamine-hydrolysing): Hlac_0571, Hlac_0721, Hlac_2593. Alternatively: ATP + Xanthosine 5'-phosphate + L-Glutamine + H2O <=> AMP + Diphosphate + GMP + L-Glutamate (R01231, EC 6.3.5.2). Catalysed by GMP synthase (glutamine-hydrolysing): Hlac_0571, Hlac_0721, Hlac_2593.
(3) GMP <=> GDP. Reaction R00332. No gene is listed for this step.
(4) GDP <=> GTP. ATP + GDP <=> ADP + GTP (R00330, EC 2.7.4.6). Catalysed by nucleoside-diphosphate kinase: Hlac_1845.

[Further reactions]
IMP => Inosine. IMP + H2O <=> Inosine + Orthophosphate (R01126, EC 3.1.3.5). Catalysed by 5'/3'-nucleotidase: Hlac_1292, Hlac_2324.
AMP => Adenosine. AMP + H2O <=> Adenosine + Orthophosphate (R00183, EC 3.1.3.5). Catalysed by 5'/3'-nucleotidase: Hlac_1292, Hlac_2324.
GMP => Guanosine. GMP + H2O <=> Guanosine + Orthophosphate (R01227, EC 3.1.3.5). Catalysed by 5'/3'-nucleotidase: Hlac_1292, Hlac_2324.
Guanosine <=> Guanine. Guanosine + Orthophosphate <=> Guanine + alpha-D-Ribose 1-phosphate (R02147, EC 2.4.2.15). Catalysed by guanosine phosphorylase: Hlac_2318.
Adenine <=> AMP. AMP + Diphosphate <=> Adenine + 5-Phospho-alpha-D-ribose 1-diphosphate (R00190, EC 2.4.2.7). Catalysed by adenine phosphoribosyltransferase: Hlac_0254, Hlac_1118.
dGMP => Deoxyguanosine. dGMP + H2O <=> Deoxyguanosine + Orthophosphate (R01968, EC 3.1.3.5). Catalysed by 5'/3'-nucleotidase: Hlac_1292, Hlac_2324.
Uracil => UMP. UMP + Diphosphate <=> Uracil + 5-Phospho-alpha-D-ribose 1-diphosphate (R00966, EC 2.4.2.9). Catalysed by uracil phosphoribosyltransferase: Hlac_2717.
UMP => Uridine. UMP + H2O <=> Uridine + Orthophosphate (R00963, EC 3.1.3.5). Catalysed by 5'/3'-nucleotidase: Hlac_1292, Hlac_2324.
Uridine => UMP. ATP + Uridine <=> ADP + UMP (R00964, EC 2.7.1.48). Catalysed by uridine kinase: Hlac_1557.
Uridine => UMP. GTP + Uridine <=> GDP + UMP (R00968, EC 2.7.1.48). Catalysed by uridine kinase: Hlac_1557.
Uridine <=> Uracil. Uridine + Orthophosphate <=> Uracil + alpha-D-Ribose 1-phosphate (R01876, EC 2.4.2.3). Catalysed by uridine phosphorylase: Hlac_0938.
CMP => Cytidine. CMP + H2O <=> Cytidine + Orthophosphate (R00511, EC 3.1.3.5). Catalysed by 5'/3'-nucleotidase: Hlac_1292, Hlac_2324.
Cytidine => CMP. ATP + Cytidine <=> ADP + CMP (R00513, EC 2.7.1.48). Catalysed by uridine kinase: Hlac_1557.
CMP <=> CDP. ATP + CMP <=> ADP + CDP (R00512, EC 2.7.4.25). Catalysed by CMP/dCMP kinase: Hlac_1254, Hlac_1813.
Cytidine => CMP. GTP + Cytidine <=> GDP + CMP (R00517, EC 2.7.1.48). Catalysed by uridine kinase: Hlac_1557.
Cytidine => Uridine. Cytidine + H2O <=> Uridine + Ammonia (R01878, EC 3.5.4.5). Catalysed by cytidine deaminase: Hlac_0939.
dUMP => dUDP. ATP + dUMP <=> ADP + dUDP (R02098, EC 2.7.4.9). Catalysed by dTMP kinase: Hlac_1888.
dUMP => Deoxyuridine. dUMP + H2O <=> Deoxyuridine + Orthophosphate (R02102, EC 3.1.3.5). Catalysed by 5'/3'-nucleotidase: Hlac_1292, Hlac_2324.
Deoxyuridine => dUMP. ATP + Deoxyuridine <=> ADP + dUMP (R02099, EC 2.7.1.21). Catalysed by thymidine kinase: Hlac_1567.
dCMP => Deoxycytidine. dCMP + H2O <=> Deoxycytidine + Orthophosphate (R01664, EC 3.1.3.5). Catalysed by 5'/3'-nucleotidase: Hlac_1292, Hlac_2324.
dCMP <=> dCDP. ATP + dCMP <=> ADP + dCDP (R01665, EC 2.7.4.25). Catalysed by CMP/dCMP kinase: Hlac_1254, Hlac_1813.
Deoxycytidine => Deoxyuridine. Deoxycytidine + H2O <=> Deoxyuridine + Ammonia (R02485, EC 3.5.4.5). Catalysed by cytidine deaminase: Hlac_0939.
dCTP => dUTP. dCTP + H2O <=> dUTP + Ammonia (R02325, EC 3.5.4.13). Catalysed by dCTP deaminase: Hlac_0445.
dTMP => Thymidine. dTMP + H2O <=> Thymidine + Orthophosphate (R01569, EC 3.1.3.5). Catalysed by 5'/3'-nucleotidase: Hlac_1292, Hlac_2324.
Thymidine => dTMP. ATP + Thymidine <=> ADP + dTMP (R01567, EC 2.7.1.21). Catalysed by thymidine kinase: Hlac_1567.
Xanthosine 5'-phosphate => Xanthosine. Xanthosine 5'-phosphate + H2O <=> Xanthosine + Orthophosphate (R02719, EC 3.1.3.5). Catalysed by 5'/3'-nucleotidase: Hlac_1292, Hlac_2324.
XTP => Xanthosine 5'-phosphate. XTP + H2O <=> Xanthosine 5'-phosphate + Diphosphate (R02720, EC 3.6.1.66). Catalysed by XTP/dITP diphosphohydrolase: Hlac_2200.
dIDP <=> dITP. ATP + dIDP <=> ADP + dITP (R03530, EC 2.7.4.6). Catalysed by nucleoside-diphosphate kinase: Hlac_1845.
dITP => 2'-Deoxyinosine 5'-phosphate. dITP + H2O <=> 2'-Deoxyinosine 5'-phosphate + Diphosphate (R03531, EC 3.6.1.66). Catalysed by XTP/dITP diphosphohydrolase: Hlac_2200.
2'-Deoxyinosine 5'-phosphate => Deoxyinosine. 2'-Deoxyinosine 5'-phosphate + H2O <=> Deoxyinosine + Orthophosphate (R12958, EC 3.1.3.5). Catalysed by 5'/3'-nucleotidase: Hlac_1292, Hlac_2324.
XTP => XDP. XTP + H2O <=> XDP + Orthophosphate (R12589, EC 3.6.1.73). Catalysed by inosine/xanthosine triphosphatase: Hlac_0603.
ITP => IDP. ITP + H2O <=> IDP + Orthophosphate (R00719, EC 3.6.1.73). Catalysed by inosine/xanthosine triphosphatase: Hlac_0603.
IDP <=> ITP. ATP + IDP <=> ADP + ITP (R00722, EC 2.7.4.6). Catalysed by nucleoside-diphosphate kinase: Hlac_1845.
dAMP <=> dADP. ATP + dAMP <=> ADP + dADP (R01547, EC 2.7.4.3). Catalysed by adenylate kinase: Hlac_1912; adenylate kinase: Hlac_1343.
dAMP => Deoxyadenosine. dAMP + H2O <=> Deoxyadenosine + Orthophosphate (R02088, EC 3.1.3.5). Catalysed by 5'/3'-nucleotidase: Hlac_1292, Hlac_2324.

[Modules complete in this genome]
Adenine ribonucleotide biosynthesis, IMP => ADP,ATP (M00049)
Pyrimidine ribonucleotide biosynthesis, UMP => UDP/UTP,CDP/CTP (M00052)
Deoxyribonucleotide biosynthesis, ADP/GDP/CDP/UDP => dATP/dGTP/dCTP/dUTP (M00053)
Pyrimidine deoxyribonucleotide biosynthesis, UDP => dTTP (M00938)
